Path2Models BMID000000141191: Lysine biosynthesis
Organism: Acidaminococcus fermentans (strain ATCC 25085 / DSM 20731 / VR4)
18 reactions and 31 genes.
The model assigns no subsystems; reactions are grouped by the KEGG pathway of their KEGG reaction, so a group may be only a fragment of its pathway. Arrows are two-way because the pipeline did not curate directions.

1. ATP:L-aspartate 4-phosphotransferase, EC 2.7.2.4
   ATP + L-aspartate(1-) <=> 4-phosphonato-L-aspartic acid(2-) + ADP  (intracellular)
   Genes: dapG or MetaCyc_GHUL_1248_MONOMER
   KEGG R00480

2. L-Aspartate-4-semialdehyde:NADP+ oxidoreductase (phosphorylating), EC 1.2.1.11
   H(+) + 4-phosphonato-L-aspartic acid(2-) + NADPH <=> L-aspartate 4-semialdehyde + NADP(+) + phosphate  (intracellular)
   Genes: ACFER_RS06100 or MetaCyc_GHUL_1249_MONOMER
   KEGG R02291

3. L-Homoserine:NAD+ oxidoreductase, EC 1.1.1.3
   H(+) + NADH(2-) + L-aspartate 4-semialdehyde <=> L-homoserine zwitterion + NAD(+)  (intracellular)
   Genes: ACFER_RS06290
   KEGG R01773

4. L-homoserine:NADP+ oxidoreductase, EC 1.1.1.3
   H(+) + L-aspartate 4-semialdehyde + NADPH <=> L-homoserine zwitterion + NADP(+)  (intracellular)
   Genes: ACFER_RS06290 or MetaCyc_GHUL_1288_MONOMER
   KEGG R01775

5. 2,3,4,5-Tetrahydrodipicolinate:NADP+ oxidoreductase, EC 1.3.1.26
   H(+) + NADPH + (S)-2,3-dihydrodipicolinate <=> (S)-2,3,4,5-tetrahydrodipicolinate(2-) + NADP(+)  (intracellular)
   Genes: dapB
   KEGG R04199

6. meso-2,6-diaminoheptanedioate:NADP+ oxidoreductase (deaminating), EC 1.4.1.16
   H2O + NADP(+) + meso-2,6-diaminopimelic acid dizwitterion <=> H(+) + NH4(+) + (S)-2-amino-6-oxopimelate + NADPH  (intracellular)
   Genes: ACFER_RS05140 or MetaCyc_GHUL_1044_MONOMER
   KEGG R02755

7. R04336, EC 3.5.99.-
   H(+) + H2O + (S)-2,3,4,5-tetrahydrodipicolinate(2-) <=> (S)-2-amino-6-oxopimelate  (intracellular)
   KEGG R04336

8. LL-2,6-diaminoheptanedioate:2-oxoglutarate aminotransferase, EC 2.6.1.83
   H(+) + H2O + (S)-2,3,4,5-tetrahydrodipicolinate(2-) + L-glutamate <=> 2-oxoglutarate + (2S,6S)-2,6-diaminopimelic acid dizwitterion  (intracellular)
   Genes: ACFER_RS01765 or MetaCyc_GHUL_351_MONOMER
   KEGG R07613

9. N-Succinyl-LL-2,6-diaminoheptanedioate amidohydrolase, EC 3.5.1.18
   succinate(2-) + (2S,6S)-2,6-diaminopimelic acid dizwitterion <=> N-(3-carboxylatopropionyl)-LL-2,6-diaminopimelate(2-) + H2O  (intracellular)
   Genes: pepV
   KEGG R02734

10. N-Succinyl-L-2,6-diaminoheptanedioate:2-oxoglutarate amino-transferase, EC 2.6.1.17
   L-2-succinylamino-6-oxoheptanedioate(3-) + L-glutamate <=> N-(3-carboxylatopropionyl)-LL-2,6-diaminopimelate(2-) + 2-oxoglutarate  (intracellular)
   Genes: ACFER_RS03125
   KEGG R04475

11. N6-(L-1,3-Dicarboxypropyl)-L-lysine:NAD+ oxidoreductase (L-lysine-forming), EC 1.5.1.7
   H2O + L-saccharopine + NAD(+) <=> H(+) + NADH(2-) + 2-oxoglutarate + L-lysinium(1+)  (intracellular)
   Genes: ACFER_RS09675
   KEGG R00715

12. meso-2,6-diaminoheptanedioate carboxy-lyase (L-lysine-forming), EC 4.1.1.20
   H(+) + meso-2,6-diaminopimelic acid dizwitterion <=> CO(2) + L-lysinium(1+)  (intracellular)
   Genes: ACFER_RS08310 or MetaCyc_GHUL_1695_MONOMER or MetaCyc_GHUL_1964_MONOMER
   KEGG R00451

13. 2,3,4,5-Tetrahydrodipicolinate:NAD+ oxidoreductase, EC 1.3.1.26
   H(+) + NADH(2-) + (S)-2,3-dihydrodipicolinate <=> (S)-2,3,4,5-tetrahydrodipicolinate(2-) + NAD(+)  (intracellular)
   Genes: dapB
   KEGG R04198

14. LL-2,6-Diaminoheptanedioate 2-epimerase, EC 5.1.1.7
   (2S,6S)-2,6-diaminopimelic acid dizwitterion <=> meso-2,6-diaminopimelic acid dizwitterion  (intracellular)
   Genes: dapF or MetaCyc_GHUL_350_MONOMER
   KEGG R02735

15. UDP-N-acetylmuramoyl-L-alanyl-D-glutamate:(L)-meso-2,6-diaminoheptanedioate gamma-ligase (ADP-forming), EC 6.3.2.13
   H(+) + UDP-N-acetylmuramoyl-L-alanyl-D-gamma-glutamyl-meso-2,6-diaminoheptanedioate(4-) + ADP + phosphate <=> ATP + meso-2,6-diaminopimelic acid dizwitterion + UDP-N-acetylmuramoyl-L-alanyl-D-glutamate(4-)  (intracellular)
   Genes: ACFER_RS06655 or MetaCyc_GHUL_1361_MONOMER
   KEGG R02788

16. L-aspartate-4-semialdehyde hydro-lyase [adding pyruvate and cyclizing; (2S,4S)-4-hydroxy-2,3,4,5-tetrahydrodipicolinate-forming], EC 4.3.3.-, 4.3.3.7
   pyruvate + L-aspartate 4-semialdehyde <=> H(+) + H2O + (4S)-4-hydroxy-2,3,4,5-tetrahydro-(2S)-dipicolinate  (intracellular)
   Genes: dapA or ACFER_RS10580 or MetaCyc_GHUL_1247_MONOMER or MetaCyc_GHUL_2147_MONOMER
   KEGG R10147

17. UDP-N-acetylmuramoyl-L-alanyl-D-glutamyl-meso-2,6-diaminoheptanedioate:D-alanyl-D-alanine ligase(ADP-forming), EC 6.3.2.10, 6.3.2.15
   H(+) + UDP-N-acetylmuramoyl-L-alanyl-D-glutamyl-6-carboxy-L-lysyl-D-alanyl-D-alanine + ADP + phosphate <=> UDP-N-acetylmuramoyl-L-alanyl-D-gamma-glutamyl-meso-2,6-diaminoheptanedioate(4-) + ATP + D-alanyl-D-alanine  (intracellular)
   Genes: ACFER_RS06650 or MetaCyc_GHUL_1360_MONOMER
   KEGG R04617

18. 2-Hydroxybutane-1,2,4-tricarboxylate hydro-lyase, EC 4.2.1.114, 4.2.1.36, 4.2.1.79
   H2O + but-1-ene-1,2,4-tricarboxylate <=> (2R)-homocitrate  (intracellular)
   Genes: ACFER_RS00525 or ACFER_RS03310 or ACFER_RS10090 or ACFER_RS10100
   KEGG R03444